AGORA2 Bacillus cereus MC118: Nucleotide salvage pathway
Organism: Bacillus cereus MC118
4 reactions and 7 genes.

- Adenine + 5-Phospho-alpha-D-ribose 1-diphosphate -> AMP + Diphosphate in the cytosol. Adenine Phosphoribosyltransferase (EC 2.4.2.7, 2.4.2.8), encoded by WP_002111996.1 or II1_RS01160. Rhea 16612; KEGG R00190; MetaNetX MNXR95482.
- Guanine + 5-Phospho-alpha-D-ribose 1-diphosphate -> GMP + Diphosphate in the cytosol. Guanine Phosphoribosyltransferase (EC 2.4.2.22, 2.4.2.7, 2.4.2.8), encoded by II1_RS11115 or II1_RS15575. Rhea 25427; KEGG R01229; MetaNetX MNXR100409.
- Hypoxanthine + 5-Phospho-alpha-D-ribose 1-diphosphate -> IMP + Diphosphate in the cytosol. Hypoxanthine Phosphoribosyltransferase (Hypoxanthine) (EC 2.4.2.8), encoded by II1_RS15575 or II1_RS11115. Rhea 17976; KEGG R01132; MetaNetX MNXR100752.
- 5-Phospho-alpha-D-ribose 1-diphosphate + uracil -> Diphosphate + UMP in the cytosol. uracil phosphoribosyltransferase (EC 2.4.2.9), encoded by (WP_002113046.1 or II1_RS06075 or II1_RS08765) and II1_RS08765. KEGG R00966; MetaNetX MNXR105142.